Cardiolipin Biosynthesis CL(18:2(9Z,12Z)/18:2(9Z,12Z)/14:0/18:2(9Z,12Z)) (PW301054)

Organism: Mus musculus
Category: Metabolic
Propagated by homology from PW219301

Summary
Cardiolipin (CL) is an important component of the inner mitochondrial membrane where it constitutes about 20% of the total lipid composition. It is essential for the optimal function of numerous enzymes that are involved in mitochondrial energy metabolism (Wikipedia). Cardiolipin biosynthesis occurs mainly in the mitochondria, but there also exists an alternative synthesis route for CDP-diacylglycerol that takes place in the endoplasmic reticulum. This second route may supplement this pathway. All membrane-localized enzymes are coloured dark green in the image. First, dihydroxyacetone phosphate (or glycerone phosphate) from glycolysis is used by the cytosolic enzyme glycerol-3-phosphate dehydrogenase [NAD(+)] to synthesize sn-glycerol 3-phosphate. Second, the mitochondrial outer membrane enzyme glycerol-3-phosphate acyltransferase esterifies an acyl-group to the sn-1 position of sn-glycerol 3-phosphate to form 1-acyl-sn-glycerol 3-phosphate (lysophosphatidic acid or LPA). Third, the enzyme 1-acyl-sn-glycerol-3-phosphate acyltransferase converts LPA into phosphatidic acid (PA or 1,2-diacyl-sn-glycerol 3-phosphate) by esterifying an acyl-group to the sn-2 position of the glycerol backbone. PA is then transferred to the inner mitochondrial membrane to continue cardiolipin synthesis. Fourth, magnesium-dependent phosphatidate cytidylyltransferase catalyzes the conversion of PA into CDP-diacylglycerol. Fifth, CDP-diacylglycerol--glycerol-3-phosphate 3-phosphatidyltransferase synthesizes phosphatidylglycerophosphate (PGP). Sixth, phosphatidylglycerophosphatase and protein-tyrosine phosphatase dephosphorylates PGP to form phosphatidylglycerol (PG). Last, cardiolipin synthase catalyzes the synthesis of cardiolipin by transferring a phosphatidyl group from a second CDP-diacylglycerol to PG. It requires a divalent metal cation cofactor.

Reactions among these elements
1. Dihydroxyacetone phosphate + NADH => Glycerol 3-phosphate + NAD; catalyst: Glycerol-3-phosphate dehydrogenase [NAD(+)], cytoplasmic (Gpd1)
2. Linoleoyl-CoA + Glycerol 3-phosphate => Coenzyme A + LysoPA(18:2(9Z,12Z)/0:0); catalyst: Glycerol-3-phosphate acyltransferase (Gpam), glycerol-3-phosphate acyltransferase
3. LysoPA(18:2(9Z,12Z)/0:0) + Linoleoyl-CoA => PA(18:2(9Z,12Z)/18:2(9Z,12Z)) + Coenzyme A; catalyst: 1-Acyl-sn-glycerol-3-phosphate acyltransferase epsilon (Agpat5)
4. Cytidine triphosphate + PA(18:2(9Z,12Z)/18:2(9Z,12Z)) => Pyrophosphate + CDP-DG(18:2(9Z,12Z)/18:2(9Z,12Z)); catalyst: Phosphatidate cytidylyltransferase 2 (Cds2)
5. CDP-DG(18:2(9Z,12Z)/18:2(9Z,12Z)) + Glycerol 3-phosphate => PGP(18:2(9Z,12Z)/18:2(9Z,12Z)) + Cytidine monophosphate; catalyst: CDP-diacylglycerol--glycerol-3-phosphate 3-phosphatidyltransferase, mitochondrial (Pgs1)

Proteins
Glycerol-3-phosphate dehydrogenase [NAD(+)], cytoplasmic (Gpd1, P13707); Glycerol-3-phosphate dehydrogenase [NAD(+)], cytoplasmic (Gpd1, Q5DTS5); 1-Acyl-sn-glycerol-3-phosphate acyltransferase epsilon (Agpat5, Q9D1E8); 1-acyl-sn-glycerol-3-phosphate acyltransferase epsilon (Agpat5, Q8CGN6); Phosphatidate cytidylyltransferase 2 (Cds2, Q99L43); Phosphatidate cytidylyltransferase 2 (Cds2, Q6NSU1); CDP-diacylglycerol--glycerol-3-phosphate 3-phosphatidyltransferase, mitochondrial (Pgs1, Q8BHF7); CDP-diacylglycerol--glycerol-3-phosphate 3-phosphatidyltransferase, mitochondrial (Pgs1, Q8R4R7); Phosphatidylglycerophosphatase and protein-tyrosine phosphatase 1 (Ptpmt1, Q66GT5); Phosphatidylglycerophosphatase and protein-tyrosine phosphatase 1 (Ptpmt1, Q9D622); Glycerol-3-phosphate acyltransferase; Cardiolipin synthase

Genes in the diagram
Gpam, Crls1

Metabolites
CDP-DG(14:0/18:2(9Z,12Z)); CDP-DG(18:2(9Z,12Z)/18:2(9Z,12Z)); Coenzyme A; Cytidine monophosphate; Cytidine triphosphate; Dihydroxyacetone phosphate; Glycerol 3-phosphate; Hydrogen Ion; Linoleoyl-CoA; LysoPA(18:2(9Z,12Z)/0:0); NAD; NADH; PA(18:2(9Z,12Z)/18:2(9Z,12Z)); PG(16:0/16:0); PGP(18:2(9Z,12Z)/18:2(9Z,12Z)); Phosphate; Pyrophosphate; Water